Gut microbiome atlas model msp_0345: Pentose and glucuronate interconversions
Organism: Faecalibacterium prausnitzii 8 (metagenomic species pangenome msp_0345)
20 reactions.
The model file names no subsystems; reactions are grouped by the subsystem or pathway that their identifiers have in BiGG, VMH, KEGG or MetaCyc, so a group may be only a fragment of its pathway.

- H2O + NADP + 2,5-Dioxopentanoate -> NADPH + 2-Oxoglutarate + 2 H+ in the cytosol. 2,5-dioxopentanoate:NADP+ 5-oxidoreductase (EC 1.2.1.26), no gene assigned.
- UTP + Glucose-1-phosphate <-> PPi + UDP-glucose in the cytosol. UTP:alpha-D-glucose-1-phosphate uridylyltransferase (EC 2.7.7.9), no gene assigned.
- H2O + 2 NAD + UDP-glucose -> 2 NADH + 3 H+ + UDPglucuronate in the cytosol. UDPglucose:NAD+ oxidoreductase (EC 1.1.1.22), no gene assigned.
- UDPglucuronate + ROH <-> UDP + Glucuronide in the cytosol. UDPglucuronate beta-D-glucuronosyltransferase (acceptor-unspecific) (EC 2.4.1.17), no gene assigned.
- H2O + Glucuronide -> Alcohol + Glucuronate in the cytosol. beta-D-Glucuronoside glucuronosohydrolase (EC 3.2.1.31), no gene assigned.
- Glucuronate <-> D-Fructuronate in the cytosol. D-Glucuronate ketol-isomerase (EC 5.3.1.12), no gene assigned.
- NAD + D-Mannonate <-> NADH + H+ + D-Fructuronate in the cytosol. D-Mannonate:NAD+ 5-oxidoreductase (EC 1.1.1.57), no gene assigned.
- NADP + Xylose <-> NADPH + H+ + D-Xylonolactone in the cytosol. D-xylose:NADP+ 1-oxidoreductase (EC 1.1.1.179), no gene assigned.
- D-Altronate -> H2O + 2-keto-3-deoxygluconate in the cytosol. D-Altronate hydro-lyase (EC 4.2.1.7), no gene assigned.
- NADH + H+ + L-Arabinose -> NAD + L-Lyxitol in the cytosol. L-Arabitol:NAD+ 1-oxidoreductase (EC 1.1.1.21), no gene assigned.
- NADPH + H+ + L-Arabinose -> NADP + L-Lyxitol in the cytosol. L-Arabitol:NADP+ 1-oxidoreductase (EC 1.1.1.21), no gene assigned.
- ATP + L-Lyxulose <-> ADP + L-Xylulose 1-phosphate in the cytosol. ATP:L-rhamnulose 1-phosphotransferase (EC 2.7.1.5), no gene assigned.
- NAD + D-Altronate <-> NADH + H+ + D-Tagaturonate in the cytosol. D-Altronate:NAD+ 3-oxidoreductase (EC 1.1.1.58), no gene assigned.
- D-Galacturonate <-> D-Tagaturonate in the cytosol. D-Galacturonate ketol-isomerase (EC 5.3.1.12), no gene assigned.
- NADH + H+ + 2,3-Dioxo-L-gulonate -> NAD + 3-Dehydro-L-gulonate in the cytosol. 3-Dehydro-L-gulonate:NAD+ 2-oxidoreductase (EC 1.1.1.130), no gene assigned.
- NADPH + H+ + 2,3-Dioxo-L-gulonate -> NADP + 3-Dehydro-L-gulonate in the cytosol. 3-Dehydro-L-gulonate:NADP+ 2-oxidoreductase (EC 1.1.1.130), no gene assigned.
- 5-Dehydro-4-deoxy-D-glucuronate <-> 2,5-Diketo-3-deoxy-D-gluconate in the cytosol. 5-Dehydro-4-deoxy-D-glucuronate ketol-isomerase (EC 5.3.1.17), no gene assigned.
- NADH + H+ + 2,5-Diketo-3-deoxy-D-gluconate -> NAD + 2-keto-3-deoxygluconate in the cytosol. 2-Dehydro-3-deoxy-D-gluconate:NAD+ 5-oxidoreductase (EC 1.1.1.125, 1.1.1.127), no gene assigned.
- D-Mannonate -> H2O + 2-keto-3-deoxygluconate in the cytosol. D-mannonate hydro-lyase (EC 4.2.1.8), no gene assigned.
- H2O + Digalacturonate -> 2 D-Galacturonate in the cytosol. rxn05122 (EC 3.2.1.67), no gene assigned.